Reactions with no subsystem in Lactiplantibacillus plantarum WCFS1 (part 3 of 3)
Subsystem of Generated from BioCyc Pathway/Genome Database (SystemsBioinformatics/pub-data), a genome-scale metabolic model of Lactiplantibacillus plantarum WCFS1. It holds 427 reactions and 261 genes.

- (5Z)-tetradecenoyl-CoA + an oxidized electron-transfer flavoprotein + H+ => (2E,5Z)-tetradecenoyl-CoA + a reduced electron-transfer flavoprotein in the CCO-CYTOSOL. RXN-17783 (EC 1.3.8.-), encoded by lp_0163. BIOCYC: RXN-17783
- a cis-delta13-3-oxo-C32:1-[acp] + NADPH + H+ => a cis-delta13-3-hydroxyC32:1-[acp] + NADP+ in the CCO-CYTOSOL. cis-delta13-3-oxo-C32:1-[acyl-carrier protein] reductase (EC 1.1.1.-), encoded by (lp_1674) or (lp_2764). BIOCYC: RXN1G-260
- (7Z)-hexadecenoyl-CoA + an oxidized electron-transfer flavoprotein + H+ => (2E,7Z)-hexadecenoyl-CoA + a reduced electron-transfer flavoprotein in the CCO-CYTOSOL. RXN-17779 (EC 1.3.8.-), encoded by lp_0163. BIOCYC: RXN-17779
- a cis-delta11-3-oxo-C30:1-[acp] + NADPH + H+ => a cis-delta11-3-hydroxyC30:1-[acp] + NADP+ in the CCO-CYTOSOL. cis-delta11-3-oxo-C30:1-[acyl-carrier protein] reductase (EC 1.1.1.-), encoded by (lp_1674) or (lp_2764). BIOCYC: RXN1G-163
- 1D-myo-inositol 6-monophosphate + H2O => myo-inositol + phosphate in the CCO-CYTOSOL. RXN-10949 (EC 3.1.3.25), encoded by lp_2147. BIOCYC: RXN-10954
- palmitoleoyl-CoA + an oxidized electron-transfer flavoprotein + H+ => (2E,9Z)-hexadecenoyl-CoA + a reduced electron-transfer flavoprotein in the CCO-CYTOSOL. RXN-17788 (EC 1.3.8.-), encoded by lp_0163. BIOCYC: RXN-17788
- a guanine46 in tRNA + S-adenosyl-L-methionine => an N7-methylguanine46 in tRNA + S-adenosyl-L-homocysteine in the CCO-CYTOSOL. 7-methylguanine transfer ribonucleate methylase (EC 2.1.1.33), encoded by lp_1458. BIOCYC: TRNA-GUANINE-N7--METHYLTRANSFERASE-RXN
- a (9Z)-3-oxooctacos-9-enoyl-[acp] + NADPH + H+ => a cis-delta9-3-hydroxyC28:1-[acp] + NADP+ in the CCO-CYTOSOL. cis-delta9-3-oxo-C28:1-[acyl-carrier protein] reductase (EC 1.1.1.-), encoded by (lp_1674) or (lp_2764). BIOCYC: RXN1G-240
- 1D-myo-inositol 4-monophosphate + H2O => myo-inositol + phosphate in the CCO-CYTOSOL. myo-Inositol 4-phosphate phosphahydrolase (EC 3.1.3.25), encoded by lp_2147. BIOCYC: RXN-10952
- a [protein]-L-proline (omega = 180) <=> a [protein]-L-proline (omega = 0) in the CCO-CYTOSOL. Peptidylproline cis-trans-isomerase (EC 5.2.1.8), encoded by (lp_2118) or (lp_2231c) or (lp_3193) or (lp_1452). BIOCYC: PEPTIDYLPROLYL-ISOMERASE-RXN
- (5Z)-dodecenoyl-CoA + an oxidized electron-transfer flavoprotein + H+ => (2E,5Z)-dodecenoyl-CoA + a reduced electron-transfer flavoprotein in the CCO-CYTOSOL. RXN-17796 (EC 1.3.8.-), encoded by lp_0163. BIOCYC: RXN-17796
- a (7Z)-3-oxohexacos-7-enoyl-[acp] + NADPH + H+ => a (3R,7Z)-3-hydroxyhexacos-7-enoyl-[acp] + NADP+ in the CCO-CYTOSOL. cis-delta7-3-oxo-C26:1-[acyl-carrier protein] reductase (EC 1.1.1.-), encoded by (lp_1674) or (lp_2764). BIOCYC: RXN1G-364
- 1D-myo-inositol 5-monophosphate + H2O => myo-inositol + phosphate in the CCO-CYTOSOL. RXN-10953 (EC 3.1.3.25), encoded by lp_2147. BIOCYC: RXN-10953
- linoleate <=> 9-cis,11-trans-octadecadienoate in the CCO-CYTOSOL. 9-cis,12-cis-Octadecadienoate delta12-cis-delta11-trans-isomerase (EC 5.2.1.5), encoded by lp_0139. BIOCYC: LINOLEATE-ISOMERASE-RXN
- hydrogen peroxide + NADH + H+ => NAD+ + 2 H2O in the CCO-CYTOSOL. NADH:hydrogen-peroxide oxidoreductase (EC 1.11.1.1), encoded by (lp_2544) or (lp_1445). BIOCYC: NADH-PEROXIDASE-RXN
- a (5Z)-3-oxotetracos-5-enoyl-[acp] + NADPH + H+ => a (3R,5Z)-3-hydroxytetracos-5-enoyl-[acp] + NADP+ in the CCO-CYTOSOL. cis-delta5-3-oxo-C24:1-[acyl-carrier protein] reductase (EC 1.1.1.-), encoded by (lp_1674) or (lp_2764). BIOCYC: RXN1G-72
- 1D-myo-inositol 1-monophosphate + H2O => myo-inositol + phosphate in the CCO-CYTOSOL. myo-Inositol 1-phosphate phosphahydrolase (EC 3.1.3.25), encoded by lp_2147. BIOCYC: RXN0-5408
- 2 6,7-dimethyl-8-(1-D-ribityl)lumazine + H+ <=> 5-amino-6-(D-ribitylamino)uracil + riboflavin in the CCO-CYTOSOL. 6,7-Dimethyl-8-(1-D-ribityl)lumazine:6,7-dimethyl-8-(1-D-ribityl) (EC 2.5.1.9), encoded by (lp_1436) or (lp_1438). BIOCYC: RIBOFLAVIN-SYN-RXN
- reduced riboflavin + NADP+ <=> riboflavin + NADPH + 2 H+ in the CCO-CYTOSOL. reduced-riboflavin:NADP+ oxidoreductase (EC 1.5.1.30), encoded by (lp_0490) or (lp_0966). BIOCYC: NADPH-DEHYDROGENASE-FLAVIN-RXN
- 1D-myo-inositol 2-monophosphate + H2O => myo-inositol + phosphate in the CCO-CYTOSOL. RXN-10949 (EC 3.1.3.25), encoded by lp_2147. BIOCYC: RXN-7253
- GTP + 3 H2O => 2,5-diamino-6-(5-phospho-D-ribosylamino)pyrimidin-4(3H)-one + formate + diphosphate + 2 H+ in the CCO-CYTOSOL. GTP 7,8-8,9-dihydrolase (pyrophosphate-forming) (EC 3.5.4.25), encoded by lp_1437. BIOCYC: GTP-CYCLOHYDRO-II-RXN
- 4'-phosphopantetheine + ATP + H+ <=> 3'-dephospho-CoA + diphosphate in the CCO-CYTOSOL. ATP:pantetheine-4'-phosphate adenylyltransferase (EC 2.7.7.3), encoded by lp_2133. BIOCYC: PANTEPADENYLYLTRAN-RXN
- 3'-dephospho-CoA + ATP <=> CoA + H+ + ADP in the CCO-CYTOSOL. ATP:dephospho-CoA 3'-phosphotransferase (EC 2.7.1.24), encoded by lp_1510. BIOCYC: DEPHOSPHOCOAKIN-RXN
- a rhodoquinol [CCO-CYTOSOL] + fumarate [CCO-IN] => a rhodoquinone [CCO-CYTOSOL] + succinate [CCO-IN]. RXN-14963 (EC 1.3.5.4), encoded by (lp_3125) or (lp_3491) or (lp_0055) or (lp_0952) or (lp_1113) or (lp_1425). BIOCYC: RXN-14963
- a menaquinol [CCO-CYTOSOL] + fumarate [CCO-IN] => a menaquinone [CCO-CYTOSOL] + succinate [CCO-IN]. FRD (EC 1.3.5.4), encoded by (lp_3125) or (lp_3491) or (lp_0055) or (lp_0952) or (lp_1113) or (lp_1425). BIOCYC: R601-RXN
- methyl beta-D-glucoside 6-phosphate + H2O => beta-D-glucose 6-phosphate + methanol in the CCO-CYTOSOL. RXN0-6994 (EC 3.2.1.86), encoded by (lp_2777) or (lp_2778) or (lp_3011) or (lp_3132) or (lp_3512) or (lp_3525) or (lp_3526) or (lp_0440) or (lp_0906) or (lp_1401). BIOCYC: RXN0-6994
- alpha-D-glucose 6-phosphate <=> beta-D-glucose 6-phosphate in the CCO-CYTOSOL. alpha-D-Glucose 6-phosphate ketol-isomerase (EC 5.1.3.15), no gene assigned. BIOCYC: GLUCOSE-6-PHOSPHATE-1-EPIMERASE-RXN
- D-ribulose + ATP <=> D-ribulose 5-phosphate + H+ + ADP in the CCO-CYTOSOL. ATP:D-ribulose 5-phosphotransferase (EC 2.7.1.47), encoded by lp_3556. BIOCYC: D-RIBULOKIN-RXN
- D-ribulose 5-phosphate + NADH + H+ => D-ribitol 5-phosphate + NAD+ in the CCO-CYTOSOL. RXN-18411-CPD-372/NAD//RIBULOSE-5P/NADH/PROTON.37. (EC 1.1.1.137), encoded by lp_1817. BIOCYC: RXN-18411
- D-ribitol 5-phosphate + CTP + H+ <=> CDP-ribitol + diphosphate in the CCO-CYTOSOL. 2.7.7.40-RXN, encoded by lp_1816. BIOCYC: 2.7.7.40-RXN
- D-ribulose 5-phosphate + NADPH + H+ => D-ribitol 5-phosphate + NADP+ in the CCO-CYTOSOL. D-Ribitol-5-phosphate:NAD+ 2-oxidoreductase (EC 1.1.1.405), encoded by lp_1817. BIOCYC: RIBITOL-5-PHOSPHATE-2-DEHYDROGENASE-RXN
- arbutin-6-phosphate + H2O => hydroquinone + beta-D-glucose 6-phosphate in the CCO-CYTOSOL. Arbutin 6-phosphate glucohydrolase (EC 3.2.1.86), encoded by (lp_2777) or (lp_2778) or (lp_3011) or (lp_3132) or (lp_3512) or (lp_3525) or (lp_3526) or (lp_0440) or (lp_0906) or (lp_1401). BIOCYC: RXN0-5295
- salicin 6-phosphate + H2O => beta-D-glucose 6-phosphate + salicyl alcohol in the CCO-CYTOSOL. Salicin 6-phosphate glucohydrolase (EC 3.2.1.86), encoded by (lp_2777) or (lp_2778) or (lp_3011) or (lp_3132) or (lp_3512) or (lp_3525) or (lp_3526) or (lp_0440) or (lp_0906) or (lp_1401). BIOCYC: RXN0-5297
- dTTP + H2O <=> dTMP + diphosphate + H+ in the CCO-CYTOSOL. NUCLEOTIDE-PYROPHOSPHATASE-RXN-TTP/WATER//TMP/PPI/PROTON.26. (EC 3.6.1.9), encoded by (lp_2114) or (lp_0119). BIOCYC: NUCLEOTIDE-PYROPHOSPHATASE-RXN
- CTP + H2O <=> CMP + diphosphate + H+ in the CCO-CYTOSOL. NUCLEOTIDE-PYROPHOSPHATASE-RXN-CTP/WATER//CMP/PPI/PROTON.26. (EC 3.6.1.9), encoded by (lp_2114) or (lp_0119). BIOCYC: NUCLEOTIDE-PYROPHOSPHATASE-RXN
- XTP + H2O <=> XMP + diphosphate + H+ in the CCO-CYTOSOL. XTP pyrophosphohydrolase (EC 3.6.1.66), encoded by (lp_2267) or (lp_0119) or (lp_2114). BIOCYC: RXN0-1603
- D-cellobiose 6'-phosphate + H2O => beta-D-glucopyranose + beta-D-glucose 6-phosphate in the CCO-CYTOSOL. 6-PHOSPHO-BETA-GLUCOSIDASE-RXN-CPD-15978/WATER//GLC-6-P/GLC.29. (EC 3.2.1.86), encoded by (lp_2777) or (lp_2778) or (lp_3011) or (lp_3132) or (lp_3512) or (lp_3525) or (lp_3526) or (lp_0440) or (lp_0906) or (lp_1401). BIOCYC: 6-PHOSPHO-BETA-GLUCOSIDASE-RXN
- D-cellobiose 6'-phosphate + H2O => alpha-D-glucopyranose + beta-D-glucose 6-phosphate in the CCO-CYTOSOL. 6-PHOSPHO-BETA-GLUCOSIDASE-RXN-CPD-15978/WATER//GLC-6-P/ALPHA-GLUCOSE.39. (EC 3.2.1.86), encoded by (lp_2777) or (lp_2778) or (lp_3011) or (lp_3132) or (lp_3512) or (lp_3525) or (lp_3526) or (lp_0440) or (lp_0906) or (lp_1401). BIOCYC: 6-PHOSPHO-BETA-GLUCOSIDASE-RXN
- D-cellobiose 6'-phosphate + H2O => D-glucopyranose + beta-D-glucose 6-phosphate in the CCO-CYTOSOL. 6-PHOSPHO-BETA-GLUCOSIDASE-RXN-CPD-15978/WATER//GLC-6-P/Glucopyranose.39. (EC 3.2.1.86), encoded by (lp_2777) or (lp_2778) or (lp_3011) or (lp_3132) or (lp_3512) or (lp_3525) or (lp_3526) or (lp_0440) or (lp_0906) or (lp_1401). BIOCYC: 6-PHOSPHO-BETA-GLUCOSIDASE-RXN
- D-cellobiose 6'-phosphate + H2O => beta-D-glucopyranose + alpha-D-glucose 6-phosphate in the CCO-CYTOSOL. 6-PHOSPHO-BETA-GLUCOSIDASE-RXN-CPD-15978/WATER//ALPHA-GLC-6-P/GLC.35. (EC 3.2.1.86), encoded by (lp_2777) or (lp_2778) or (lp_3011) or (lp_3132) or (lp_3512) or (lp_3525) or (lp_3526) or (lp_0440) or (lp_0906) or (lp_1401). BIOCYC: 6-PHOSPHO-BETA-GLUCOSIDASE-RXN
- D-cellobiose 6'-phosphate + H2O => alpha-D-glucopyranose + alpha-D-glucose 6-phosphate in the CCO-CYTOSOL. 6-PHOSPHO-BETA-GLUCOSIDASE-RXN-CPD-15978/WATER//ALPHA-GLC-6-P/ALPHA-GLUCOSE.45. (EC 3.2.1.86), encoded by (lp_2777) or (lp_2778) or (lp_3011) or (lp_3132) or (lp_3512) or (lp_3525) or (lp_3526) or (lp_0440) or (lp_0906) or (lp_1401). BIOCYC: 6-PHOSPHO-BETA-GLUCOSIDASE-RXN
- D-cellobiose 6'-phosphate + H2O => D-glucopyranose + alpha-D-glucose 6-phosphate in the CCO-CYTOSOL. 6-PHOSPHO-BETA-GLUCOSIDASE-RXN-CPD-15978/WATER//ALPHA-GLC-6-P/Glucopyranose.45. (EC 3.2.1.86), encoded by (lp_2777) or (lp_2778) or (lp_3011) or (lp_3132) or (lp_3512) or (lp_3525) or (lp_3526) or (lp_0440) or (lp_0906) or (lp_1401). BIOCYC: 6-PHOSPHO-BETA-GLUCOSIDASE-RXN
- D-cellobiose 6'-phosphate + H2O => D-glucopyranose 6-phosphate + beta-D-glucopyranose in the CCO-CYTOSOL. 6-PHOSPHO-BETA-GLUCOSIDASE-RXN-CPD-15978/WATER//D-glucopyranose-6-phosphate/GLC.49. (EC 3.2.1.86), encoded by (lp_2777) or (lp_2778) or (lp_3011) or (lp_3132) or (lp_3512) or (lp_3525) or (lp_3526) or (lp_0440) or (lp_0906) or (lp_1401). BIOCYC: 6-PHOSPHO-BETA-GLUCOSIDASE-RXN
- D-cellobiose 6'-phosphate + H2O => alpha-D-glucopyranose + D-glucopyranose 6-phosphate in the CCO-CYTOSOL. 6-PHOSPHO-BETA-GLUCOSIDASE-RXN-CPD-15978/WATER//D-glucopyranose-6-phosphate/ALPHA-GLUCOSE.59. (EC 3.2.1.86), encoded by (lp_2777) or (lp_2778) or (lp_3011) or (lp_3132) or (lp_3512) or (lp_3525) or (lp_3526) or (lp_0440) or (lp_0906) or (lp_1401). BIOCYC: 6-PHOSPHO-BETA-GLUCOSIDASE-RXN
- D-cellobiose 6'-phosphate + H2O => D-glucopyranose + D-glucopyranose 6-phosphate in the CCO-CYTOSOL. 6-PHOSPHO-BETA-GLUCOSIDASE-RXN (EC 3.2.1.86), encoded by (lp_2777) or (lp_2778) or (lp_3011) or (lp_3132) or (lp_3512) or (lp_3525) or (lp_3526) or (lp_0440) or (lp_0906) or (lp_1401). BIOCYC: 6-PHOSPHO-BETA-GLUCOSIDASE-RXN
- 5-(2-hydroxyethyl)-4-methylthiazole + ATP => 4-methyl-5-(2-phosphooxyethyl)thiazole + H+ + ADP in the CCO-CYTOSOL. ATP:4-methyl-5-(2-hydroxyethyl)-thiazole 2-phosphotransferase (EC 2.7.1.50), encoded by lp_0113. BIOCYC: THIAZOLSYN3-RXN
- 4-methyl-5-(2-phosphooxyethyl)thiazole + 4-amino-2-methyl-5-(diphosphomethyl)pyrimidine + H+ => thiamine phosphate + diphosphate in the CCO-CYTOSOL. 2-Methyl-4-amino-5-hydroxymethylpyrimidine-diphosphate:4-methyl-5- (EC 2.5.1.3), encoded by lp_0115. BIOCYC: THI-P-SYN-RXN
- a [glutamine-synthetase]-L-tyrosine + ATP <=> a [glutamine synthetase]-O4-(5'-adenylyl)-L-tyrosine + diphosphate in the CCO-CYTOSOL. ATP:[L-glutamate:ammonia ligase (ADP-forming)] adenylyltransferase (EC 2.7.7.42), encoded by lp_0098. BIOCYC: GSADENYLATION-RXN
- a [protein]-L-tyrosine phosphate + H2O => a [protein]-L-tyrosine + phosphate in the CCO-CYTOSOL. PPT-phosphatase (EC 3.1.3.48), encoded by (lp_2735) or (lp_3272) or (lp_0069). BIOCYC: PROTEIN-TYROSINE-PHOSPHATASE-RXN
- acetoacetate + H+ <=> acetone + CO2 in the CCO-CYTOSOL. Acetoacetate carboxy-lyase (EC 4.1.1.4), encoded by lp_0061. BIOCYC: ACETOACETATE-DECARBOXYLASE-RXN
- coniferaldehyde + NAD+ + H2O <=> ferulate + NADH + 2 H+ in the CCO-CYTOSOL. RXN-1241-CONIFERYL-ALDEHYDE/NAD/WATER//FERULIC-ACID/NADH/PROTON.55. (EC 1.2.1.68), encoded by lp_0047. BIOCYC: RXN-1241
- coniferaldehyde + NADP+ + H2O <=> ferulate + NADPH + 2 H+ in the CCO-CYTOSOL. RXN-1241-CONIFERYL-ALDEHYDE/NADP/WATER//FERULIC-ACID/NADPH/PROTON.57. (EC 1.2.1.68), encoded by lp_0047. BIOCYC: RXN-1241
- 2'-deoxycytidine + ATP => dCMP + H+ + ADP in the CCO-CYTOSOL. ATP:deoxycitidine 5'-phosphotransferase (EC 2.7.1.74, 2.7.1.145), encoded by lp_1329. BIOCYC: RXN-14093
- maltoheptaose + phosphate => maltohexaose + alpha-D-glucopyranose 1-phosphate in the CCO-CYTOSOL. RXN-14286 (EC 2.4.1.1), encoded by lp_0024. BIOCYC: RXN-14286
- a uridine516 in 16S rRNA <=> a 16S rRNA pseudouridine516 in the CCO-CYTOSOL. 16S PsiI516 synthase (EC 5.4.99.19), encoded by lp_1319. BIOCYC: RXN-11833
- a 1,2-diacyl-sn-glycerol 3-phosphate + H2O => a 1,2-diacyl-sn-glycerol + phosphate in the CCO-CYTOSOL. 3-sn-phosphatidate phosphohydrolase (EC 3.1.3.4), encoded by lp_1315. BIOCYC: PHOSPHATIDATE-PHOSPHATASE-RXN
- L-methionine [CCO-OUT] + H2O [CCO-IN] + ATP [CCO-IN] => L-methionine [CCO-IN] + phosphate [CCO-IN] + ADP [CCO-IN] + H+ [CCO-IN]. L-Methionine ABC transport (EC 3.6.3.-), no gene assigned. BIOCYC: RXN0-4522
- D-methionine [CCO-OUT] + H2O [CCO-IN] + ATP [CCO-IN] => D-methionine [CCO-IN] + phosphate [CCO-IN] + ADP [CCO-IN] + H+ [CCO-IN]. D-Methionine-ABC transport (EC 3.6.3.-), no gene assigned. BIOCYC: TRANS-RXN0-202
- ferroheme b + 2 H+ <=> protoporphyrin IX + Fe2+ in the CCO-CYTOSOL. Protoporphyrin ferro-lyase (EC 4.99.1.1), encoded by lp_1296. BIOCYC: PROTOHEMEFERROCHELAT-RXN
- 2 oxygen + 2 Fe2+ => 2 superoxide + 2 Fe3+ in the CCO-CYTOSOL. RXN-12541, no gene assigned. BIOCYC: RXN-12541
- a 1,4-alpha-D-glucan => a (1,6)-alpha-D-glucosyl-(1,4)-alpha-glucan in the CCO-CYTOSOL. RXN-14371 (EC 2.4.1.18), encoded by lp_0020. BIOCYC: RXN-14371
- an [HPr]-L-histidine + phosphoenolpyruvate => an [HPr protein]-Npi-phospho-L-histidine + pyruvate in the CCO-CYTOSOL. 2.7.3.9-RXN, encoded by lp_1274. BIOCYC: 2.7.3.9-RXN
- GlcMan9GlcNAc2-[protein] + H2O => Man8GlcNAc2-[protein] (isomer 8A1,2,3B1,2) + D-glucosyl-alpha(1->3)- alpha-D-mannose in the CCO-CYTOSOL. 3.2.1.130-RXN, encoded by lp_3634. BIOCYC: 3.2.1.130-RXN
- Man8GlcNAc2-[protein] (isomer 8A1,2,3B1,2) + H2O => Man7GlcNAc2-[protein] (isomer 7A1,2,3B2) + beta-D-mannopyranose in the CCO-CYTOSOL. RXN-18919, encoded by lp_3634. BIOCYC: RXN-18919
- Man9GlcNAc2-[protein] (isomer 9A1,2,3B1,2,3) + H2O <=> Man8GlcNAc2-[protein] (isomer 8A1,2,3B2,3) + beta-D-mannopyranose in the CCO-CYTOSOL. RXN-18923 (EC 3.2.1.113), encoded by lp_3634. BIOCYC: RXN-18923
- Man8GlcNAc2-[protein] (isomer 8A1,2,3B2,3) + H2O => Man7GlcNAc2-[protein] (isomer 7A1,2,3B2) + beta-D-mannopyranose in the CCO-CYTOSOL. RXN-18924 (EC 3.2.1.113), encoded by lp_3634. BIOCYC: RXN-18924
- Man7GlcNAc2-[protein] (isomer 7A1,2,3B2) + H2O => Man6GlcNAc2-[protein] (isomer 6A1,2B2) + beta-D-mannopyranose in the CCO-CYTOSOL. RXN-18920, encoded by lp_3634. BIOCYC: RXN-18920
- Man6GlcNAc2-[protein] (isomer 6A1,2B2) + H2O => Man5GlcNAc2-[protein] (isomer 5A1,2) + beta-D-mannopyranose in the CCO-CYTOSOL. RXN-18921, encoded by lp_3634. BIOCYC: RXN-18921
- Man8GlcNAc2-[protein] (isomer 8A1,2,3B1,2) + H2O => Man7GlcNAc2-[protein] (isomer 7A1,2B1,2) + beta-D-mannopyranose in the CCO-CYTOSOL. RXN-18930 (EC 3.2.1.113), encoded by lp_3634. BIOCYC: RXN-18930
- Man7GlcNAc2-[protein] (isomer 7A1,2B1,2) + H2O => Man6GlcNAc2-[protein] (isomer 6A1,2B2) + beta-D-mannopyranose in the CCO-CYTOSOL. RXN-18931 (EC 3.2.1.113), encoded by lp_3634. BIOCYC: RXN-18931
- Man9GlcNAc2-[protein] (isomer 9A1,2,3B1,2,3) + H2O => beta-D-mannopyranose + Man8GlcNAc2-[protein] (isomer 8A1,2,3B1,2) in the CCO-CYTOSOL. RXN-18922, encoded by lp_3634. BIOCYC: RXN-18922
- Man9GlcNAc2-[protein] (isomer 9A1,2,3B1,2,3) + 4 H2O => Man5GlcNAc2-[protein] (isomer 5A1,2) + 4 beta-D-mannopyranose in the CCO-CYTOSOL. RXN-18911 (EC 3.2.1.113), encoded by lp_3634. BIOCYC: RXN-18911
- Man8GlcNAc2-[protein] (isomer 8A1,2,3B1,3) + H2O => Man7GlcNAc2-protein (isomer 7A1,2,3B1) + beta-D-mannopyranose in the CCO-CYTOSOL. RXN-18926, encoded by lp_3634. BIOCYC: RXN-18926
- Man7GlcNAc2-protein (isomer 7A1,2,3B1) + H2O => Man6GlcNAc2-[protein] (isomer 6A1,2,3) + beta-D-mannopyranose in the CCO-CYTOSOL. RXN-18929, encoded by lp_3634. BIOCYC: RXN-18929
- Man6GlcNAc2-[protein] (isomer 6A1,2,3) + H2O => Man5GlcNAc2-[protein] (isomer 5A1,2) + beta-D-mannopyranose in the CCO-CYTOSOL. RXN-18918, encoded by lp_3634. BIOCYC: RXN-18918
- Man7GlcNAc2-protein (isomer 7A1,2,3B1) + H2O => Man6GlcNAc2-[protein] (isomer 6A1,2B1) + beta-D-mannopyranose in the CCO-CYTOSOL. RXN-18927 (EC 3.2.1.113), encoded by lp_3634. BIOCYC: RXN-18927
- Man6GlcNAc2-[protein] (isomer 6A1,2B1) + H2O => Man5GlcNAc2-[protein] (isomer 5A1,2) + beta-D-mannopyranose in the CCO-CYTOSOL. RXN-18928 (EC 3.2.1.113), encoded by lp_3634. BIOCYC: RXN-18928
- Man8GlcNAc2-[protein] (isomer 8A1,2,3B1,3) + 3 H2O => Man5GlcNAc2-[protein] (isomer 5A1,2) + 3 beta-D-mannopyranose in the CCO-CYTOSOL. RXN-18910 (EC 3.2.1.113), encoded by lp_3634. BIOCYC: RXN-18910
- ditrans,octacis-undecaprenyldiphospho-[(N-acetyl-beta-D-glucosaminyl)-(1,4)-]-N-acetyl-alpha-D-muramoyl-L-alanyl-gamma-D-glutamyl-meso-2,6-diaminopimeloyl-D-alanyl-D-alanine + H2O => undecaprenyldiphospho-N-acetylmuramoyl-L-alanyl-gamma-D-glutamyl-meso-2,6-diaminopimeloyl-D-alanyl-D-alanine + N-acetyl-beta-D-glucosamine in the CCO-CYTOSOL. 3.2.1.17-RXN-C6/WATER//C5/N-ACETYL-D-GLUCOSAMINE.36., encoded by (lp_2645) or (lp_1138) or (lp_1158). BIOCYC: 3.2.1.17-RXN
- N-acetyl-beta-D-mannosamine <=> N-acetyl-beta-D-glucosamine in the CCO-CYTOSOL. N-acetyl-beta-D-glucosamine 2-epimerase (EC 5.1.3.8), encoded by lp_3566. BIOCYC: R381-RXN
- N-acetyl-D-mannosamine <=> N-acetyl-beta-D-glucosamine in the CCO-CYTOSOL. RXN-16006-N-acetyl-D-mannosamine//N-ACETYL-D-GLUCOSAMINE.47. (EC 5.1.3.8), encoded by lp_3566. BIOCYC: RXN-16006
- ditrans,octacis-undecaprenyldiphospho-[(N-acetyl-beta-D-glucosaminyl)-(1,4)-]-N-acetyl-alpha-D-muramoyl-L-alanyl-gamma-D-glutamyl-meso-2,6-diaminopimeloyl-D-alanyl-D-alanine + H2O => N-acetyl-D-glucosamine + undecaprenyldiphospho-N-acetylmuramoyl-L-alanyl-gamma-D-glutamyl-meso-2,6-diaminopimeloyl-D-alanyl-D-alanine in the CCO-CYTOSOL. 3.2.1.17-RXN-C6/WATER//C5/N-acetyl-D-glucosamine.36., encoded by (lp_2645) or (lp_1138) or (lp_1158). BIOCYC: 3.2.1.17-RXN
- N-acetyl-beta-D-mannosamine <=> N-acetyl-D-glucosamine in the CCO-CYTOSOL. RXN-16006-N-ACETYL-D-MANNOSAMINE//N-acetyl-D-glucosamine.47. (EC 5.1.3.8), encoded by lp_3566. BIOCYC: RXN-16006
- N-acetyl-D-mannosamine <=> N-acetyl-D-glucosamine in the CCO-CYTOSOL. D-Mannitol:NAD+ 2-oxidoreductase (EC 5.1.3.8), encoded by lp_3566. BIOCYC: RXN-16006
- a peptidoglycan + H2O => a N-acetylmuramoyl-pentapeptide-diphosphoundecaprenol + N-acetyl-beta-D-glucosamine in the CCO-CYTOSOL. 3.2.1.17-RXN-Peptidoglycans/WATER//NAcMur-Peptide-Undecaprenols/N-ACETYL-D-GLUCOSAMINE.74., encoded by (lp_2645) or (lp_1138) or (lp_1158). BIOCYC: 3.2.1.17-RXN
- a peptidoglycan + H2O => a N-acetylmuramoyl-pentapeptide-diphosphoundecaprenol + N-acetyl-D-glucosamine in the CCO-CYTOSOL. 3.2.1.17-RXN, encoded by (lp_2645) or (lp_1138) or (lp_1158). BIOCYC: 3.2.1.17-RXN
- Man7GlcNAc2-[protein] (isomer 7A1,2,3B3) + H2O => Man6GlcNAc2-[protein] (isomer 6A1,2,3) + beta-D-mannopyranose in the CCO-CYTOSOL. RXN-18917 (EC 3.2.1.113), encoded by lp_3634. BIOCYC: RXN-18917
- a [DNA ligase]-L-lysine + NAD+ => a [DNA ligase]-N6-(5'-adenylyl)-L-lysine + beta-nicotinamide D-ribonucleotide + 2 H+ in the CCO-CYTOSOL. RXN-17920, encoded by lp_1145. BIOCYC: RXN-17920
- 5-amino-1-(5-phospho-D-ribosyl)imidazole-4-carboxylate + 2 H+ <=> 5-amino-1-(5-phospho-beta-D-ribosyl)imidazole + CO2 in the CCO-CYTOSOL. 1-(5-Phospho-D-ribosyl)-5-amino-4-imidazolecarboxylate carboxy-lyase (EC 4.1.1.21), encoded by (lp_2728) or (lp_2729) or (lp_1141). BIOCYC: AIRCARBOXY-RXN
- ethanol + hydrogen peroxide <=> acetaldehyde + 2 H2O in the CCO-CYTOSOL. RXN66-1 (EC 1.11.1.6), encoded by lp_3578. BIOCYC: RXN66-1
- N-acetyl-beta-neuraminate => N-acetyl-beta-D-mannosamine + pyruvate in the CCO-CYTOSOL. RXN-15313 (EC 4.1.3.3), encoded by lp_3568. BIOCYC: RXN-15313
- an N-acyl-D-glucosamine <=> an N-acyl-D-mannosamine in the CCO-CYTOSOL. N-acetylglucosamine 2-epimerase (EC 5.1.3.8), encoded by lp_3566. BIOCYC: N-ACYLGLUCOSAMINE-2-EPIMERASE-RXN
- ribulose + ATP <=> L(or D)-ribulose 5-phosphate + H+ + ADP in the CCO-CYTOSOL. ATP:D-ribulose 5-phosphotransferase (EC 2.7.1.16), encoded by lp_3556. BIOCYC: RIBULOKIN-RXN
- stearoyl-CoA + H2O => stearate + CoA + H+ in the CCO-CYTOSOL. fatty-acid-CoA thioesterase (octadecanoate) (EC 3.1.2.2), encoded by lp_1686. BIOCYC: RXN-9624
- palmitoyl-CoA + H2O => palmitate + CoA + H+ in the CCO-CYTOSOL. Palmitoyl-CoA hydrolase (EC 3.1.2.2), encoded by lp_1686. BIOCYC: PALMITOYL-COA-HYDROLASE-RXN
- L-tartrate => oxaloacetate + H2O in the CCO-CYTOSOL. (R,R)-Tartrate hydro-lyase (EC 4.2.1.32), encoded by (lp_1089) or (lp_1090). BIOCYC: LTARTDEHYDRA-RXN
- chorismate <=> prephenate in the CCO-CYTOSOL. Chorismate pyruvatemutase (EC 5.4.99.5), encoded by lp_1085. BIOCYC: CHORISMATEMUT-RXN
- 13-sophorosyloxydocosanoate 6',6''-diacetate + H2O => 13-[O(2')-beta-D-glucopyranosyl-beta-D-glucopyranosyloxy]docosanoate O(6'')-acetate + acetate + H+ in the CCO-CYTOSOL. 13-sophorosyloxydocosanoate 6',6''-diacetate-esterase (EC 3.1.1.6), encoded by lp_3505. BIOCYC: DIGLUCODIACETYL-DOCOSANOATE-LYSIS-RXN
- 13-[O(2')-beta-D-glucopyranosyl-beta-D-glucopyranosyloxy]docosanoate O(6'')-acetate + H2O => sophorosyloxydocosanoate + acetate + H+ in the CCO-CYTOSOL. 13-[O(2')-beta-D-glucopyranosyl-beta-D-glucopyranosyloxy]docosanoate O(6'')-acetate-esterase (EC 3.1.1.6), encoded by lp_3505. BIOCYC: DIGLUCOACETYL-DOCOSANOATE-HYDROLYSIS-RXN
- cis-vaccenyl acetate + H2O => cis-vaccenyl alcohol + acetate + H+ in the CCO-CYTOSOL. RXN-19416 (EC 3.1.1.6), encoded by (lp_3505) or (lp_0796). BIOCYC: RXN-19416
- FMNH2 + NAD+ <=> FMN + NADH + 2 H+ in the CCO-CYTOSOL. FMNH2:NAD+ oxidoreductase (EC 1.5.1.42), encoded by (lp_0966) or (lp_0490). BIOCYC: RXN-9510
- FMNH2 + NADP+ <=> FMN + NADPH + 2 H+ in the CCO-CYTOSOL. FMNH2:NADP+ oxidoreductase (EC 1.5.1.38), encoded by (lp_0966) or (lp_0490). BIOCYC: RXN-12444
- a uridine32 in tRNA <=> a pseudouridine32 in tRNA in the CCO-CYTOSOL. Pus9p (EC 5.4.99.28), encoded by lp_0963. BIOCYC: RXN-11842
- stachyose + H2O => raffinose + alpha-D-galactose in the CCO-CYTOSOL. R03634 (EC 3.2.1.22), encoded by lp_3485. BIOCYC: RXN-11501
- raffinose + H2O => sucrose + alpha-D-galactose in the CCO-CYTOSOL. R06070 (EC 3.2.1.-), encoded by lp_3485. BIOCYC: RXN-11502
- uridine2457 in 23S rRNA <=> a pseudouridine2457 in 23S rRNA in the CCO-CYTOSOL. 23S rRNA pseudouridine2457 synthase (EC 5.4.99.20), encoded by lp_0963. BIOCYC: RXN-11834
- p-nitrophenyl-alpha-D-galactopyranoside + H2O => 4-nitrophenol + alpha-D-galactose + H+ in the CCO-CYTOSOL. RXN-17830-CPD0-2500/WATER//ALPHA-D-GALACTOSE/P-NITROPHENOL/PROTON.56. (EC 3.2.1.22), encoded by lp_3485. BIOCYC: RXN-17830
- p-nitrophenyl-alpha-D-galactopyranoside + H2O => 4-nitrophenol + beta-D-galactose + H+ in the CCO-CYTOSOL. RXN-17830-CPD0-2500/WATER//GALACTOSE/P-NITROPHENOL/PROTON.48. (EC 3.2.1.22), encoded by lp_3485. BIOCYC: RXN-17830
- p-nitrophenyl-alpha-D-galactopyranoside + H2O => 4-nitrophenol + D-galactopyranose + H+ in the CCO-CYTOSOL. RXN-17830 (EC 3.2.1.22), encoded by lp_3485. BIOCYC: RXN-17830
- uridine2605 in 23S rRNA <=> a pseudouridine2605 in 23S rRNA in the CCO-CYTOSOL. 23S rRNA pseudouridine2605 synthase (EC 5.4.99.22), encoded by lp_0963. BIOCYC: RXN-11836
- uridine955/2504/2580 in 23S rRNA <=> a pseudouridine955/2504/2580 in 23S rRNA in the CCO-CYTOSOL. 23S rRNA pseudouridine955/2504/2580 synthase (EC 5.4.99.24), encoded by lp_0963. BIOCYC: RXN-11838
- melibionate + H2O => D-gluconate + alpha-D-galactose in the CCO-CYTOSOL. RXN-17754, encoded by lp_3485. BIOCYC: RXN-17754
- a uridine2604 in 23S rRNA <=> a pseudouridine2604 in 23S rRNA in the CCO-CYTOSOL. 23S rRNA pseudouridine2604 synthase (EC 5.4.99.21), encoded by lp_0963. BIOCYC: RXN-11835
- an alpha-D-galactoside + H2O => a non galactosylated galactose acceptor + alpha-D-galactose in the CCO-CYTOSOL. alpha-D-galactosidase (EC 3.2.1.22), encoded by lp_3485. BIOCYC: RXN-12088
- a 23S rRNA uridine1911/1915/1917 <=> a pseudouridine1911/1915/1917 in 23S rRNA in the CCO-CYTOSOL. 23S rRNA pseudouridine1911/1915/1917 synthase (EC 5.4.99.23), encoded by lp_0963. BIOCYC: RXN-11837
- methyl red + 2 NADH + 2 H+ => N,N-dimethyl-1,4-phenylenediamine + anthranilate + 2 NAD+ in the CCO-CYTOSOL. RXN0-5375, encoded by (lp_0075) or (lp_0955). BIOCYC: RXN0-5375
- a peptide with an N-terminal L-alanine + H2O => L-alanine + a peptide + H+ in the CCO-CYTOSOL. 3.4.11.2-RXN (EC 3.4.11.14), encoded by lp_0937. BIOCYC: 3.4.11.2-RXN
- rutin + H2O => quercetin-3-glucoside + H+ + beta-L-rhamnopyranose in the CCO-CYTOSOL. rutin rhamnosidase (EC 3.2.1.40), encoded by (lp_3471) or (lp_3473). BIOCYC: RXN-13788
- dioscin + 2 H2O => 3-O-beta-D-glucosyl-diosgenin + 2 L-rhamnopyranose in the CCO-CYTOSOL. RXN-14574 (EC 3.2.1.40, 3.2.1.190), encoded by (lp_3471) or (lp_3473). BIOCYC: RXN-14574
- L-rhamnopyranose <=> L-rhamnofuranose in the CCO-CYTOSOL. rxn01762, no gene assigned. BIOCYC: RXN-12149
- phosphatidylglycerophosphate (1-octadecenoyl(9Z), 2-palmitoyl) + H2O => 1-oleoyl-2-palmitoyl-phosphatidylglycerol + phosphate in the CCO-CYTOSOL. PGP phosphatase (EC 3.1.3.27), encoded by lp_3342. BIOCYC: RXN-13313
- 1-oleoyl-2-palmitoyl-phosphatidylglycerol + ATP => phosphatidylglycerophosphate (1-octadecenoyl(9Z), 2-palmitoyl) + H+ + ADP in the CCO-CYTOSOL. RXN0-5223-CPD-2183/ATP//CPDQT-520/ADP/PROTON.35. (EC 2.7.1.-), encoded by lp_2159. BIOCYC: RXN0-5223
- a ubiquinone [CCO-CYTOSOL] + (S)-dihydroorotate [CCO-IN] => an ubiquinol [CCO-CYTOSOL] + orotate [CCO-IN]. dihydoorotic acid dehydrogenase (quinone8) (EC 1.3.5.2), encoded by lp_2699. BIOCYC: RXN0-6491
- oxygen [CCO-IN] + 2 an ubiquinol [CCO-CYTOSOL] => 2 a ubiquinone [CCO-CYTOSOL] + 2 H2O [CCO-IN]. cyanide-insensitive oxidase (EC 1.10.3.11), encoded by (lp_1125) or (lp_1126). BIOCYC: RXN-6883
- NADH [CCO-IN] + a ubiquinone [CCO-CYTOSOL] + H+ [CCO-IN] => NAD+ [CCO-IN] + an ubiquinol [CCO-CYTOSOL]. NADH dehydrogenase (ubiquinone-8 ) (EC 1.6.5.9), encoded by lp_1918. BIOCYC: RXN0-5330
- oxygen [CCO-IN] + 2 an ubiquinol [CCO-CYTOSOL] + 4 H+ [CCO-IN] => 4 H+ [CCO-OUT] + 2 a ubiquinone [CCO-CYTOSOL] + 2 H2O [CCO-IN]. cytochrome oxidase bd (EC 1.10.3.14), encoded by (lp_1125) or (lp_1126). BIOCYC: RXN0-5266
- a [protein] Ser/Thr + ATP <=> a [protein] (L-serine/L-threonine) phosphate + H+ + ADP in the CCO-CYTOSOL. 2.7.11.13-RXN (EC 2.7.11.12, 2.7.11.17, 2.7.11.21, 2.7.11.22), encoded by (lp_3176) or (lp_1619). BIOCYC: PROTEIN-KINASE-RXN
- a [protein] (L-serine/L-threonine) phosphate + H2O => a [protein] Ser/Thr + phosphate in the CCO-CYTOSOL. 3.1.3.16-RXN, encoded by lp_1618. BIOCYC: 3.1.3.16-RXN
- undecaprenyl-diphospho-N-acetylmuramoyl-L-alanyl-gamma-D-glutamyl-L-lysyl- D-alanyl-D-alanine + UDP-N-acetyl-alpha-D-glucosamine <=> ditrans,octacis-undecaprenyldiphospho-N-acetyl-(N-acetyl-beta-D-glucosaminyl)muramoyl-L-alanyl-gamma-D-glutamyl-L-lysyl-D-alanyl-D-alanine + UDP + H+ in the CCO-CYTOSOL. MurG transferase (EC 2.4.1.227), encoded by lp_2196. BIOCYC: RXN-8976
- ditrans,octacis-undecaprenyldiphospho-N-acetyl-(N-acetyl-beta-D-glucosaminyl)muramoyl-L-alanyl-gamma-D-glutamyl-L-lysyl-D-alanyl-D-alanine + H2O => undecaprenyl-diphospho-N-acetylmuramoyl-L-alanyl-gamma-D-glutamyl-L-lysyl- D-alanyl-D-alanine + N-acetyl-beta-D-glucosamine in the CCO-CYTOSOL. 3.2.1.17-RXN-CPD-7695/WATER//C4/N-ACETYL-D-GLUCOSAMINE.42., encoded by (lp_2645) or (lp_1138) or (lp_1158). BIOCYC: 3.2.1.17-RXN
- ditrans,octacis-undecaprenyldiphospho-N-acetyl-(N-acetyl-beta-D-glucosaminyl)muramoyl-L-alanyl-gamma-D-glutamyl-L-lysyl-D-alanyl-D-alanine + H2O => N-acetyl-D-glucosamine + undecaprenyl-diphospho-N-acetylmuramoyl-L-alanyl-gamma-D-glutamyl-L-lysyl- D-alanyl-D-alanine in the CCO-CYTOSOL. 3.2.1.17-RXN-CPD-7695/WATER//C4/N-acetyl-D-glucosamine.42., encoded by (lp_2645) or (lp_1138) or (lp_1158). BIOCYC: 3.2.1.17-RXN
- a [PTS enzyme I]-Npi-phospho-L-histidine + an [HPr]-L-histidine => a [PTS enzyme I]-L-histidine + an [HPr protein]-Npi-phospho-L-histidine in the CCO-CYTOSOL. RXN-17355, encoded by lp_1274. BIOCYC: RXN-17355
- a [PTS enzyme I]-L-histidine + phosphoenolpyruvate => a [PTS enzyme I]-Npi-phospho-L-histidine + pyruvate in the CCO-CYTOSOL. RXN-17354, encoded by lp_1274. BIOCYC: RXN-17354